One subsystem of yeast (arianccbasile/FBA_OLISSIPO_Winter_School), a genome-scale metabolic model of an organism or community that the file does not name: 22 reactions and 1 gene.
The model file names no subsystems; reactions are grouped by the subsystem or pathway that their identifiers have in BiGG, VMH, KEGG or MetaCyc, so a group may be only a fragment of its pathway.

reaction | equation | compartment | EC | gene rule | PMID
D-alanyl-D-alanine (DalaDala) transport via diffusion (extracellular to periplasm) | D-Alanyl-D-alanine [extracellular space] <=> D-Alanyl-D-alanine [periplasm] | several | - | - | -
GlcNAc-anhMurNAc transport via diffusion (extracellular to periplasm) | N-Acetyl-D-glucosamine(anhydrous)N-Acetylmuramic acid [extracellular space] <=> N-Acetyl-D-glucosamine(anhydrous)N-Acetylmuramic acid [periplasm] | several | - | - | -
Arsenite transport via diffusion (extracellular to periplasm) | Arsenite [extracellular space] <=> Arsenite [periplasm] | several | - | - | -
Cadmium (Cd+2) transport via diffusion (extracellular to periplasm) | Cadmium [extracellular space] <=> Cadmium [periplasm] | several | - | - | -
Chloride (Cl-1) transport via diffusion (extracellular to periplasm) | Chloride [extracellular space] <=> Chloride [periplasm] | several | - | - | -
Copper (Cu+2) transport via diffusion (extracellular to periplasm) | Cu2+ [extracellular space] <=> Cu2+ [periplasm] | several | - | - | -
D-arabinose transport via diffusion (extracellular to periplasm) | D Arabinose [extracellular space] <=> D Arabinose [periplasm] | several | - | sp_Q04869_YM94_YEAST | -
Glycero-3-phosphocholine transport via diffusion (extracellular to periplasm) | Sn-Glycero-3-phosphocholine [extracellular space] <=> Sn-Glycero-3-phosphocholine [periplasm] | several | - | - | -
Glycero-3-phosphoethanolamine transport via diffusion (extracellular to periplasm) | Sn-Glycero-3-phosphoethanolamine [extracellular space] <=> Sn-Glycero-3-phosphoethanolamine [periplasm] | several | - | - | -
Glycerophoglycerol transport via diffusion (extracellular to periplasm) | Glycerophosphoglycerol [extracellular space] <=> Glycerophosphoglycerol [periplasm] | several | - | - | -
Glucose transport via diffusion (extracellular to periplasm) | D-Glucose [extracellular space] <=> D-Glucose [periplasm] | several | - | - | -
Glutathione transport via diffusion (extracellular to periplasm) | Reduced glutathione [extracellular space] <=> Reduced glutathione [periplasm] | several | - | - | -
H2O transport via diffusion (extracellular to periplasm) | H2O [extracellular space] <=> H2O [periplasm] | several | - | none (spontaneous) | -
Magnesium (Mg+2) transport via diffusion (extracellular to periplasm) | Magnesium [extracellular space] <=> Magnesium [periplasm] | several | - | - | -
Methanesulfonate transport via diffusion (extracellular to periplasm) | Methanesulfonate [extracellular space] <=> Methanesulfonate [periplasm] | several | - | - | -
Nitrious oxide transport via diffusion (extracellular to periplasm) | Nitrous oxide [extracellular space] <=> Nitrous oxide [periplasm] | several | - | - | -
Ammonia transport via diffusion (extracellular to periplasm) | Ammonium [extracellular space] <=> Ammonium [periplasm] | several | - | none (spontaneous) | -
Phosphate transport via diffusion (extracellular to periplasm) | Phosphate [extracellular space] <=> Phosphate [periplasm] | several | - | - | -
Putrescine transport via diffusion (extracellular to periplasm) | Putrescine [extracellular space] <=> Putrescine [periplasm] | several | - | - | -
Ribose transport via diffusion (extracellular to periplasm) | D-Ribose [extracellular space] <=> D-Ribose [periplasm] | several | - | - | -
Sulfate transport via diffusion (extracellular to periplasm) | Sulfate [extracellular space] <=> Sulfate [periplasm] | several | - | - | -
D-xylose transport via diffusion (extracellular to periplasm) | D-Xylose [extracellular space] <=> D-Xylose [periplasm] | several | - | - | -

Subsystem: Transport, Outer Membrane Porin